Aliivibrio_sp_A31_bc75_testmultiplegenomes (TheMEMOLab/SalmonMicrobialGenomeAtlas_SMGA): Propanoate metabolism
Organism: an organism or community that the file does not name
6 reactions and 10 genes.
The model file names no subsystems; reactions are grouped by the subsystem or pathway that their identifiers have in BiGG, VMH, KEGG or MetaCyc, so a group may be only a fragment of its pathway.

1. Propionyladenylate CoA propionyltransferase (R_rxn00675), EC 6.2.1.1, 6.2.1.17
   Coenzyme A + Propinol adenylate → H+ + AMP + Propanoyl-CoA  (cytosol)
   Genes: Aliivibrio_sp._A31_bc75__testmultiplegenomes.RAST.CDS.2078

2. propanoyl CoA phosphate propanoyltransferase (R_rxn00670), EC 2.3.1.-, 2.3.1.222, 2.3.1.8
   Phosphate + Propanoyl-CoA ⇌ Coenzyme A + Propanoyl phosphate  (cytosol)
   Genes: Aliivibrio_sp._A31_bc75__testmultiplegenomes.RAST.CDS.1036

3. propanoyl CoA formate C propanoyltransferase (R_rxn04794), EC 2.3.1.-, 2.3.1.54
   Coenzyme A + 2-Oxobutanoate ⇌ Formate + Propanoyl-CoA  (cytosol)
   Genes: Aliivibrio_sp._A31_bc75__testmultiplegenomes.RAST.CDS.120

4. glycerone phosphate phosphate lyase methylglyoxal forming (R_rxn00748), EC 4.2.3.3
   Dihydroxyacetone phosphate → Phosphate + Methylglyoxal  (cytosol)
   Genes: Aliivibrio_sp._A31_bc75__testmultiplegenomes.RAST.CDS.87

5. Propane 1 3 diol NAD plus 1 oxidoreductase (R_rxn01710), EC 1.1.1.1, 1.1.1.202
   H+ + Nicotinamide adenine dinucleotide - reduced + Propanal ⇌ Nicotinamide adenine dinucleotide + 1-Propanol  (cytosol)
   Genes: Aliivibrio_sp._A31_bc75__testmultiplegenomes.RAST.CDS.4192 or Aliivibrio_sp._A31_bc75__testmultiplegenomes.RAST.CDS.944 or Aliivibrio_sp._A31_bc75__testmultiplegenomes.RAST.CDS.757 or Aliivibrio_sp._A31_bc75__testmultiplegenomes.RAST.CDS.4189 or Aliivibrio_sp._A31_bc75__testmultiplegenomes.RAST.CDS.669

6. 2S 3R 3 Hydroxybutane 1 2 3 tricarboxylate hydro lyase (R_rxn03061), EC 4.2.1.99
   Methylisocitrate ⇌ H2O + Cis-2-Methylaconitate  (cytosol)
   Genes: Aliivibrio_sp._A31_bc75__testmultiplegenomes.RAST.CDS.1460